AGORA2 Salmonella enterica subsp enterica serovar Bareilly str 07 0873: genome-scale metabolic model of Salmonella enterica subsp enterica serovar Bareilly str 07 0873 (version 2.01)
AGORA2 reconstructs the metabolism of human-associated microbes: drafts from KBase/ModelSEED refined with the DEMETER pipeline (Heinken et al. 2023, PMID 36658342).

The model has 2329 reactions, 2117 metabolites and 1428 genes. Metabolites by compartment: cytosol 1715, extracellular space 201, periplasm 201.

Subsystems (reactions, genes):
- Transport, periplasmatic: 421, 0
- Exchange/demand reaction: 219, 115
- Glycerophospholipid metabolism: 203, 62
- Fatty acid synthesis: 131, 12
- Nucleotide interconversion: 86, 75
- Xenobiotics metabolism: 48, 39
- Arginine and proline metabolism: 45, 70
- Cell wall biosynthesis: 38, 37
- Glycolysis/gluconeogenesis: 37, 57
- Vitamin B12 metabolism: 36, 30
- Valine, leucine, and isoleucine metabolism: 34, 39
- Pyruvate metabolism: 34, 64
- Pentose phosphate pathway: 32, 48
- Reactions with no subsystem: 32, 22
- Pentose and glucuronate interconversions: 30, 55
- Fructose and mannose metabolism: 30, 61
- Lipopolysaccharide biosynthesis: 30, 30
- Methionine and cysteine metabolism: 28, 37
- Folate metabolism: 28, 29
- Ubiquinone and other terpenoid-quinone biosynthesis: 23, 20
- Citric acid cycle: 23, 36
- Starch and sucrose metabolism: 23, 25
- Pyrimidine synthesis: 23, 21
- Lysine metabolism: 21, 24
- Fatty acid oxidation: 21, 19
- Flavonoid, isoflavonoid, and polyphenol metabolism: 21, 20
- Glycine, serine, alanine, and threonine metabolism: 21, 37
- Aminosugar metabolism: 20, 31
- NAD metabolism: 20, 32
- Phenylalanine metabolism: 20, 31
- Tyrosine metabolism: 19, 31
- Biotin metabolism: 19, 13
- Miscellaneous: 19, 29
- Histidine metabolism: 19, 27
- Terpenoid backbone biosynthesis: 19, 18
- Peptide metabolism: 18, 8
- Purine catabolism: 17, 25
- Tryptophan metabolism: 17, 29
- Propanoate metabolism: 16, 35
- Pyrimidine catabolism: 16, 21
- Vitamin B2 metabolism: 15, 19
- Thiamine metabolism: 15, 21
- Vitamin B6 metabolism: 14, 22
- CoA synthesis: 13, 12
- Glyoxylate and dicarboxylate metabolism: 13, 37
- Glutathione metabolism: 13, 23
- Purine synthesis: 13, 14
- Drug metabolism: 12, 3
- Glutamate metabolism: 12, 20
- Sulfur metabolism: 12, 19
- Alanine and aspartate metabolism: 12, 20
- Galactose metabolism: 12, 19
- Butanoate metabolism: 11, 11
- Inositol phosphate metabolism: 11, 11
- Aminobenzoate degradation: 9, 10
- Sphingolipid metabolism: 9, 9
- Heme synthesis: 9, 12
- Ascorbate and aldarate metabolism: 8, 12
- Beta-alanine metabolism: 8, 17
- Urea cycle: 8, 21
- N-glycan degradation: 8, 10
- Others: 7, 10
- Plant polysaccharide degradation: 6, 4
- Nucleotide sugar metabolism: 6, 11
- Unassigned: 6, 15
- Methane metabolism: 5, 5
- O-glycan degradation: 5, 5
- Nucleotide salvage pathway: 4, 6
- Phenylpropanoid biosynthesis: 4, 2
- Steroid metabolism: 4, 6
- Cholesterol metabolism: 4, 5
- Squalene and cholesterol synthesis: 4, 7
- Geraniol degradation: 4, 9
- Nitrogen metabolism: 4, 4
- Vitamin A metabolism: 4, 7
- Zeatin biosynthesis: 3, 3
- Fluorobenzoate degradation: 3, 1
- Tetrahydrobiopterin metabolism: 3, 2
- Primary amine metabolism: 3, 3
- Bile acid metabolism: 3, 2
- Fatty acid biosynthesis: 3, 2
- Taurine and hypotaurine metabolism: 3, 7
- ROS detoxification: 3, 9
- Chlorocyclohexane and chlorobenzene degradation: 2, 1
- Toluene degradation: 2, 3
- Atrazine degradation: 2, 2
- Benzoate degradation: 2, 2
- Oxidative phosphorylation: 2, 4
- Nicotine degradation: 2, 2
- tRNA Charging: 2, 3
- Xylene degradation: 2, 1
- Histone phosphorylation: 2, 5
- Limonene and pinene degradation: 2, 3
- Naphthalene degradation: 2, 2
- CoA catabolism: 2, 3
- Selenoamino acid metabolism: 2, 3
- Carbon fixation pathways in prokaryotes: 1, 4
- alpha-Linolenic acid metabolism: 1, 1
- Glycine, serine and threonine metabolism: 1, 1
- Phosphonate and phosphinate metabolism: 1, 1
- Transport, extracellular: 1, 0
- C5-branched dibasic acid metabolism: 1, 2
- Biosynthesis of siderophore group nonribosomal peptides: 1, 1
- Inorganic ion metabolism: 1, 1
- Arachidonic acid metabolism: 1, 2
- D-Arginine and D-ornithine metabolism: 1, 2
- Oxalate metabolism: 1, 2
- Cyanoamino acid metabolism: 1, 3
- Aminophosphonate metabolism: 1, 2
- Lipoate metabolism: 1, 2
- Phosphatidylinositol phosphate metabolism: 1, 1
- Carbon fixation in photosynthetic organisms: 1, 1
- Isoquinoline alkaloid biosynthesis: 1, 1
- Bile acid synthesis: 1, 4